EMBL GEMs Clostridium cochlearium NLAE zl C224: Membrane Lipid Metabolism
Organism: Clostridium cochlearium NLAE zl C224
43 reactions and 12 genes.
The model file names no subsystems; reactions are grouped by the subsystem or pathway that their identifiers have in BiGG, VMH, KEGG or MetaCyc, so a group may be only a fragment of its pathway.

- 2 Acetyl-CoA <-> Acetoacetyl-CoA + CoA in the cytosol. Acetyl-CoA C-acetyltransferase (EC 2.3.1.9), encoded by CKV72_RS00810 [WP_089866049_1].
- Acetoacetyl-CoA + H+ + NADH <-> (S)-3-Hydroxybutanoyl-CoA + NAD+ in the cytosol. 3-hydroxyacyl-CoA dehydrogenase (acetoacetyl-CoA) (EC 1.1.1.35), encoded by CKV72_RS10305 [WP_089863443_1].
- (S)-3-Hydroxybutanoyl-CoA <-> Crotonoyl-CoA + H2O in the cytosol. 3-hydroxyacyl-CoA dehydratase (3-hydroxybutanoyl-CoA) (EC 4.2.1.55), encoded by CKV72_RS10325 [WP_089863435_1].
- Butanoyl-CoA + FAD <-> Crotonoyl-CoA + FADH2 in the cytosol. Acyl-CoA dehydrogenase (butanoyl-CoA) (EC 1.3.99.3), encoded by CKV72_RS06010 [WP_089867232_1].
- (S)-3-Hydroxybutanoyl-CoA + NAD+ -> Acetoacetyl-CoA + H+ + NADH in the cytosol. 3-hydroxyacyl-CoA dehydrogenase (acetoacetyl-CoA) (EC 1.1.1.35), encoded by WP_089865948.1.
- Acetyl-CoA + Butanoyl-CoA <-> 3-Oxohexanoyl-CoA + CoA in the cytosol. Acetyl-CoA C-acyltransferase (butanoyl-CoA) (r) (EC 2.3.1.9), encoded by CKV72_RS00810 [WP_089866049_1].
- 3-Oxohexanoyl-CoA + H+ + NADH <-> (S)-3-Hydroxyhexanoyl-CoA + NAD+ in the cytosol. 3-hydroxyacyl-CoA dehydrogenase (3-oxohexanoyl-CoA) (EC 1.1.1.35), encoded by CKV72_RS10305 [WP_089863443_1].
- (S)-3-Hydroxyhexanoyl-CoA <-> H2O + Trans-Hex-2-enoyl-CoA in the cytosol. 3-hydroxyacyl-CoA dehydratase (3-hydroxyhexanoyl-CoA) (EC 4.2.1.74), encoded by CKV72_RS10325 [WP_089863435_1].
- FAD + Hexanoyl-CoA (n-C6:0CoA) <-> FADH2 + Trans-Hex-2-enoyl-CoA in the cytosol. Acyl-CoA dehydrogenase (hexanoyl-CoA) (EC 1.3.99.3), encoded by CKV72_RS06010 [WP_089867232_1].
- (S)-3-Hydroxyhexanoyl-CoA + NAD+ -> 3-Oxohexanoyl-CoA + H+ + NADH in the cytosol. 3-hydroxyacyl-CoA dehydrogenase (3-oxohexanoyl-CoA) (EC 1.1.1.35), encoded by WP_089865948.1.
- Acetyl-CoA + Octanoyl-CoA (n-C8:0CoA) <-> 3-Oxodecanoyl-CoA + CoA in the cytosol. Acetyl-CoA C-acyltransferase (octanoyl-CoA) (r) (EC 2.3.1.9), no gene assigned.
- 3-Oxodecanoyl-CoA + H+ + NADH <-> (S)-3-Hydroxydecanoyl-CoA + NAD+ in the cytosol. 3-hydroxyacyl-CoA dehydrogenase (3-oxodecanoyl-CoA) (EC 1.1.1.35), encoded by CKV72_RS10305 [WP_089863443_1].
- (S)-3-Hydroxydecanoyl-CoA <-> Trans-Dec-2-enoyl-CoA + H2O in the cytosol. 3-hydroxyacyl-CoA dehydratase (3-hydroxydecanoyl-CoA) (EC 4.2.1.74), encoded by CKV72_RS10325 [WP_089863435_1].
- Decanoyl-CoA (n-C10:0CoA) + FAD <-> Trans-Dec-2-enoyl-CoA + FADH2 in the cytosol. Acyl-CoA dehydrogenase (decanoyl-CoA) (EC 1.3.99.3), encoded by CKV72_RS06010 [WP_089867232_1].
- (S)-3-Hydroxydecanoyl-CoA + NAD+ -> 3-Oxodecanoyl-CoA + H+ + NADH in the cytosol. 3-hydroxyacyl-CoA dehydrogenase (3-oxodecanoyl-CoA) (EC 1.1.1.35), encoded by WP_089865948.1.
- Acetyl-CoA + ATP + Bicarbonate -> ADP + H+ + Malonyl-CoA + Phosphate in the cytosol. Acetyl-CoA carboxylase (EC 6.4.1.2), encoded by CKV72_RS11785 [WP_089864544_1] and CKV72_RS11790 [WP_089864546_1] and accB [WP_089864553_1].
- Acyl carrier protein + Malonyl-CoA <-> CoA + Malonyl-[acyl-carrier protein] in the cytosol. Malonyl-CoA-ACP transacylase (EC 2.3.1.86), encoded by acpP [WP_089864116_1] and WP_089864563.1.
- Acetyl-ACP + H+ + Malonyl-[acyl-carrier protein] -> Acyl carrier protein + Acetoacetyl-ACP + CO2 in the cytosol. Beta-ketoacyl-ACP synthase (EC 2.3.1.86), encoded by WP_089864556.1.
- Acyl carrier protein + Acetyl-CoA <-> Acetyl-ACP + CoA in the cytosol. Acetyl-CoA ACP transacylase (EC 2.3.1.86), encoded by acpP [WP_089864116_1] and CKV72_RS11830 [WP_089864571_1].
- Acetyl-CoA + H+ + Malonyl-[acyl-carrier protein] -> Acetoacetyl-ACP + CO2 + CoA in the cytosol. Beta-ketoacyl-ACP synthase (2) (EC 2.3.1.180), encoded by CKV72_RS11830 [WP_089864571_1].
- FAD + Octanoyl-CoA (n-C8:0CoA) <-> FADH2 + Trans-Oct-2-enoyl-CoA in the cytosol. Acyl-CoA dehydrogenase (octanoyl-CoA) (EC 1.3.99.3), encoded by CKV72_RS06010 [WP_089867232_1].
- (S)-3-Hydroxyoctanoyl-CoA <-> H2O + Trans-Oct-2-enoyl-CoA in the cytosol. 3-hydroxyacyl-CoA dehydratase (3-hydroxyoctanoyl-CoA) (EC 4.2.1.74), encoded by CKV72_RS10325 [WP_089863435_1].
- Dodecanoyl-CoA (n-C12:0CoA) + FAD -> Trans-Dodec-2-enoyl-CoA + FADH2 in the cytosol. Acyl-CoA dehydrogenase (dodecanoyl-CoA) (EC 1.3.99.3), encoded by CKV72_RS06010 [WP_089867232_1].
- (S)-3-Hydroxydodecanoyl-CoA <-> Trans-Dodec-2-enoyl-CoA + H2O in the cytosol. 3-hydroxyacyl-CoA dehydratase (3-hydroxydodecanoyl-CoA) (EC 4.2.1.74), encoded by CKV72_RS10325 [WP_089863435_1].
- FAD + Tetradecanoyl-CoA (n-C14:0CoA) <-> FADH2 + Trans-Tetradec-2-enoyl-CoA in the cytosol. Acyl-CoA dehydrogenase (tetradecanoyl-CoA) (EC 1.3.99.3), encoded by CKV72_RS06010 [WP_089867232_1].
- Tetradecenoyl-CoA (n-C14:1CoA) <-> Trans-Tetradec-2-enoyl-CoA in the cytosol. 3-cis-2-trans-enoyl-CoA isomerase (EC 5.3.3.8), encoded by CKV72_RS10325 [WP_089863435_1] or WP_089865948.1.
- (S)-3-Hydroxytetradecanoyl-CoA <-> H2O + Trans-Tetradec-2-enoyl-CoA in the cytosol. 3-hydroxyacyl-CoA dehydratase (3-hydroxytetradecanoyl-CoA) (EC 4.2.1.74), encoded by CKV72_RS10325 [WP_089863435_1].
- FAD + Palmitoyl-CoA (n-C16:0CoA) <-> FADH2 + Trans-Hexadec-2-enoyl-CoA in the cytosol. Acyl-CoA dehydrogenase (hexadecanoyl-CoA) (EC 1.3.99.3), encoded by CKV72_RS06010 [WP_089867232_1].
- Hexadecenoyl-CoA (n-C16:1CoA) <-> Trans-Hexadec-2-enoyl-CoA in the cytosol. 3-cis-2-trans-enoyl-CoA isomerase (EC 5.3.3.8), encoded by CKV72_RS10325 [WP_089863435_1] or WP_089865948.1.
- (S)-3-Hydroxyhexadecanoyl-CoA <-> H2O + Trans-Hexadec-2-enoyl-CoA in the cytosol. 3-hydroxyacyl-CoA dehydratase (3-hydroxyhexadecanoyl-CoA) (EC 4.2.1.74), encoded by CKV72_RS10325 [WP_089863435_1].
- FAD + Stearoyl-CoA (n-C18:0CoA) <-> FADH2 + Trans-Octadec-2-enoyl-CoA in the cytosol. Acyl-CoA dehydrogenase (octadecanoyl-CoA), encoded by CKV72_RS06010 [WP_089867232_1].
- Octadecenoyl-CoA (n-C18:1CoA) <-> Trans-Octadec-2-enoyl-CoA in the cytosol. 3-cis-2-trans-enoyl-CoA isomerase (EC 5.3.3.8), encoded by CKV72_RS10325 [WP_089863435_1] or WP_089865948.1.
- (S)-3-Hydroxyoctadecanoyl-CoA <-> H2O + Trans-Octadec-2-enoyl-CoA in the cytosol. 3-hydroxyacyl-CoA dehydratase (3-hydroxyoctadecanoyl-CoA) (EC 4.2.1.134), encoded by CKV72_RS10325 [WP_089863435_1].
- 3-Oxooctanoyl-CoA + H+ + NADH <-> (S)-3-Hydroxyoctanoyl-CoA + NAD+ in the cytosol. 3-hydroxyacyl-CoA dehydrogenase (3-oxooctanoyl-CoA) (EC 1.1.1.35), encoded by CKV72_RS10305 [WP_089863443_1].
- (S)-3-Hydroxyoctanoyl-CoA + NAD+ -> 3-Oxooctanoyl-CoA + H+ + NADH in the cytosol. 3-hydroxyacyl-CoA dehydrogenase (3-oxooctanoyl-CoA) (EC 1.1.1.35), encoded by WP_089865948.1.
- 3-Oxododecanoyl-CoA + H+ + NADH <-> (S)-3-Hydroxydodecanoyl-CoA + NAD+ in the cytosol. 3-hydroxyacyl-CoA dehydrogenase (3-oxododecanoyl-CoA) (EC 1.1.1.35), encoded by CKV72_RS10305 [WP_089863443_1].
- (S)-3-Hydroxydodecanoyl-CoA + NAD+ -> 3-Oxododecanoyl-CoA + H+ + NADH in the cytosol. 3-hydroxyacyl-CoA dehydrogenase (3-oxododecanoyl-CoA) (EC 1.1.1.35), encoded by WP_089865948.1.
- 3-Oxotetradecanoyl-CoA + H+ + NADH <-> (S)-3-Hydroxytetradecanoyl-CoA + NAD+ in the cytosol. 3-hydroxyacyl-CoA dehydrogenase (3-oxotetradecanoyl-CoA) (EC 1.1.1.35), encoded by CKV72_RS10305 [WP_089863443_1].
- (S)-3-Hydroxytetradecanoyl-CoA + NAD+ -> 3-Oxotetradecanoyl-CoA + H+ + NADH in the cytosol. 3-hydroxyacyl-CoA dehydrogenase (3-oxotetradecanoyl-CoA) (EC 1.1.1.35), encoded by WP_089865948.1.
- 3-Oxohexadecanoyl-CoA + H+ + NADH <-> (S)-3-Hydroxyhexadecanoyl-CoA + NAD+ in the cytosol. 3-hydroxyacyl-CoA dehydrogenase (3-oxohexadecanoyl-CoA) (EC 1.1.1.35), encoded by CKV72_RS10305 [WP_089863443_1].
- (S)-3-Hydroxyhexadecanoyl-CoA + NAD+ -> 3-Oxohexadecanoyl-CoA + H+ + NADH in the cytosol. 3-hydroxyacyl-CoA dehydrogenase (3-oxohexadecanoyl-CoA) (EC 1.1.1.35), encoded by WP_089865948.1.
- 3-Oxooctadecanoyl-CoA + H+ + NADH <-> (S)-3-Hydroxyoctadecanoyl-CoA + NAD+ in the cytosol. 3-hydroxyacyl-CoA dehydrogenase (3-oxooctadecanoyl-CoA), peroxisomal (EC 1.1.1.35), encoded by CKV72_RS10305 [WP_089863443_1].
- (S)-3-Hydroxyoctadecanoyl-CoA + NAD+ -> 3-Oxooctadecanoyl-CoA + H+ + NADH in the cytosol. 3-hydroxyacyl-CoA dehydrogenase (3-oxooctadecanoyl-CoA) (EC 1.1.1.35), encoded by WP_089865948.1.